Path2Models BMID000000141886: Biosynthesis of type II polyketide backbone
Organism: Streptosporangium roseum (strain ATCC 12428 / DSM 43021 / JCM 3005 / NI 9100)
4 reactions and 3 genes.
The model assigns no subsystems; reactions are grouped by the KEGG pathway of their KEGG reaction, so a group may be only a fragment of its pathway. Arrows are two-way because the pipeline did not curate directions.

1. R09258, EC 2.3.1.-
   8 CoA + 8 CO(2) + 3,5,7,9,11,13,15-Heptaoxo-hexadecanoyl-[acp] <=> 8 malonyl-CoA(5-) + holo-[acyl-carrier protein]  (intracellular)
   Genes: Sros_4152 or Sros_4151 or Sros_4150

2. R06635, EC 2.3.1.-
   7 CoA + 7 CO(2) + 3,5,7,9,11,13,15-Heptaoxo-hexadecanoyl-[acp] <=> acetyl-CoA(4-) + 7 malonyl-CoA(5-) + holo-[acyl-carrier protein]  (intracellular)
   Genes: Sros_4152 or Sros_4151 or Sros_4150

3. R06637, EC 2.3.1.-
   7 CoA + 7 CO(2) + 3,5,7,9,11,13,15-Heptaoxo-octadecanoyl-[acp] <=> butanoyl-CoA + 7 malonyl-CoA(5-) + holo-[acyl-carrier protein]  (intracellular)
   Genes: Sros_4152 or Sros_4151 or Sros_4150

4. R09259
   3,5,7,9,11,13,15-Heptaoxo-hexadecanoyl-[acp] <=> 7,9,12-Octaketide intermediate 1  (intracellular)
   Genes: Sros_4152 or Sros_4151 or Sros_4150